Pathway: Pantothenate and CoA biosynthesis - Bacillus sp. N1-1
KEGG pathway bacn00770
Organism: Bacillus sp. N1-1 (Prokaryotes > Bacteria > Bacilli > Bacillus)
Genes are placed on KEGG's reference pathway by orthology. The organism may not use every step.
Only part of this genome's gene assignments is listed here.
Class: Metabolism > Metabolism of cofactors and vitamins

[Reactions]
  3-Methyl-2-oxobutanoic acid => 2-Dehydropantoate. 5,10-Methylenetetrahydrofolate + 3-Methyl-2-oxobutanoic acid + H2O <=> Tetrahydrofolate + 2-Dehydropantoate (R01226, EC 2.1.2.11). Catalysed by 3-methyl-2-oxobutanoate hydroxymethyltransferase: panB (GNK04_13120).
  Pantetheine 4'-phosphate <=> Dephospho-CoA. ATP + Pantetheine 4'-phosphate <=> Diphosphate + Dephospho-CoA (R03035, EC 2.7.7.3). Catalysed by pantetheine-phosphate adenylyltransferase: coaD (GNK04_09745).
  L-Aspartate => beta-Alanine. L-Aspartate <=> beta-Alanine + CO2 (R00489, EC 4.1.1.11). Catalysed by aspartate 1-decarboxylase: panD (GNK04_13110).
  Pantothenate => D-4'-Phosphopantothenate. ATP + Pantothenate <=> ADP + D-4'-Phosphopantothenate (R03018, EC 2.7.1.33). Catalysed by type II pantothenate kinase: coaW (GNK04_04135).
  Pyruvate => (S)-2-Acetolactate. (S)-2-Acetolactate + CO2 <=> 2 Pyruvate (R00226, EC 2.2.1.6). Catalysed by acetolactate synthase I/III small subunit: ilvN (GNK04_18265).
  (S)-2-Acetolactate => (R)-2,3-Dihydroxy-3-methylbutanoate. (R)-2,3-Dihydroxy-3-methylbutanoate + NADP+ <=> (S)-2-Acetolactate + NADPH + H+ (R04439, EC 1.1.1.86). Catalysed by ketol-acid reductoisomerase: ilvC (GNK04_18260).
  (R)-2,3-Dihydroxy-3-methylbutanoate => 3-Methyl-2-oxobutanoic acid. (R)-2,3-Dihydroxy-3-methylbutanoate <=> 3-Methyl-2-oxobutanoic acid + H2O (R04441, EC 4.2.1.9). Catalysed by dihydroxy-acid dehydratase: ilvD (GNK04_18865).
  5,6-Dihydrouracil <=> Uracil. 5,6-Dihydrouracil + NAD+ <=> Uracil + NADH + H+ (R00977, EC 1.3.1.1). Catalysed by dihydropyrimidine dehydrogenase (NAD+) subunit PreA: preA (GNK04_11660).
  Pantetheine => Pantetheine 4'-phosphate. ATP + Pantetheine <=> ADP + Pantetheine 4'-phosphate (R02971, EC 2.7.1.33). Catalysed by type II pantothenate kinase: coaW.
  N-((R)-Pantothenoyl)-L-cysteine => (R)-4'-Phosphopantothenoyl-L-cysteine. ATP + N-((R)-Pantothenoyl)-L-cysteine <=> ADP + (R)-4'-Phosphopantothenoyl-L-cysteine (R04391, EC 2.7.1.33). Catalysed by type II pantothenate kinase: coaW.

[Modules complete in this genome]
  Valine/isoleucine biosynthesis, pyruvate => valine / 2-oxobutanoate => isoleucine (M00019)
  Coenzyme A biosynthesis, pantothenate => CoA (M00120)
